KBase model GCF_000284015.1: Amino sugar and nucleotide sugar metabolism
Organism: Blastococcus saxobsidens DD2
8 reactions and 13 genes.
The model file names no subsystems; reactions are grouped by the subsystem or pathway that their identifiers have in BiGG, VMH, KEGG or MetaCyc, so a group may be only a fragment of its pathway.

1. UDP-N-acetylmuramate:NADP+ oxidoreductase, EC 1.1.1.158, 1.3.1.98
   NADP + UDP-MurNAc <-> NADPH + H+ + UDP-N-acetylglucosamine enolpyruvate  (cytosol)
   Genes: BLASA_RS20545

2. Phosphoenolpyruvate:UDP-N-acetyl-D-glucosamine 1-carboxyvinyl-transferase, EC 2.5.1.7
   UDP-N-acetylglucosamine + Phosphoenolpyruvate <-> Phosphate + UDP-N-acetylglucosamine enolpyruvate  (cytosol)
   Genes: BLASA_RS10845 and BLASA_RS17865

3. chitobiose N-acetylglucosaminohydrolase, EC 3.2.1.52
   H2O + Chitobiose -> 2 N-Acetyl-D-glucosamine  (cytosol)
   Genes: BLASA_RS02200

4. N-acetyl-D-glucosamine 2-epimerase, EC 2.7.1.59, 5.1.3.8
   N-Acetyl-D-glucosamine <-> N-Acetyl-D-mannosamine  (cytosol)
   Genes: BLASA_RS14330

5. Acetyl-CoA:D-glucosamine-1-phosphate N-acetyltransferase, EC 2.3.1.157
   Acetyl-CoA + D-Glucosamine1-phosphate -> CoA + H+ + N-Acetyl-D-glucosamine1-phosphate  (cytosol)
   Genes: BLASA_RS03460

6. UTP:N-acetyl-alpha-D-glucosamine-1-phosphate uridylyltransferase, EC 2.7.7.23
   UTP + N-Acetyl-D-glucosamine1-phosphate <-> PPi + UDP-N-acetylglucosamine  (cytosol)
   Genes: BLASA_RS03460

7. UDP-N-acetyl-D-glucosamine 4-epimerase, EC 5.1.3.2, 5.1.3.7
   UDP-N-acetylglucosamine <-> UDP-N-acetyl-D-galactosamine  (cytosol)
   Genes: BLASA_RS15465 and BLASA_RS19225 and BLASA_RS12400 and BLASA_RS01785 and BLASA_RS01685

8. D-Glucosamine 1-phosphate 1,6-phosphomutase, EC 5.4.2.10
   D-Glucosamine1-phosphate <-> D-Glucosamine phosphate  (cytosol)
   Genes: BLASA_RS19475 and BLASA_RS17515